AGORA2 Escherichia coli 2534 86: Reactions with no subsystem
Organism: Escherichia coli 2534 86
39 reactions and 18 genes.

reaction | equation | compartment | EC | gene rule | PMID
ATP synthase (four protons for one ATP), periplasmatic | ADP [cytosol] + 4 H+ [periplasm] + phosphate [cytosol] → ATP [cytosol] + H2O [cytosol] + 3 H+ [cytosol] | several | - | - | -
cytochrome oxidase bd (ubiquinol-8: 2 protons), periplasmatic | 2 H+ [cytosol] + 0.5 O2 [cytosol] + Ubiquinol-8 [cytosol] → H2O [cytosol] + 2 H+ [periplasm] + Ubiquinone-8 [cytosol] | several | - | - | -
formate dehydrogenase (quinone-8: 2 protons), periplasmatic | Formate [cytosol] + 3 H+ [cytosol] + Ubiquinone-8 [cytosol] → CO2 [cytosol] + 2 H+ [periplasm] + Ubiquinol-8 [cytosol] | several | - | - | -
FMNH2-dependent monooxygenase | Reduced FMN + Isethionic acid + O2 → FMN + glycolaldehyde + H2O + H+ + Sulfite | cytosol | 1.14.14.5 | WP_000055996.1 or EC253486_RS17920 | -
FMNH2-dependent monooxygenase (methanesulfonate) | Reduced FMN + methanesulfonate + O2 → formaldehyde + FMN + H2O + H+ + Sulfite | cytosol | 1.14.14.34, 1.14.14.5, 1.14.14. | EC253486_RS17920 or WP_000055996.1 | -
FMNH2-dependent monooxygenase (ethanesulfonate) | ethanesulfonate + Reduced FMN + O2 → Acetaldehyde + FMN + H2O + H+ + Sulfite | cytosol | - | EC253486_RS17920 or WP_000055996.1 | -
FMNH2-dependent monooxygenase (butanesulfonate) | butanesulfonate + Reduced FMN + O2 → Butanal + FMN + H2O + H+ + Sulfite | cytosol | 1.14.14.5 | EC253486_RS17920 or WP_000055996.1 | -
FMN-dependent monooxygenase (hexanesulfonate) | Reduced FMN + hexanesulfonate + O2 → FMN + H2O + H+ + hexanal + Sulfite | cytosol | - | WP_000055996.1 or EC253486_RS17920 | -
FMNH2-dependent monooxygenase (sulfoacetate) | Reduced FMN + O2 + sulfoacetate → FMN + glyoxylate + H2O + H+ + Sulfite | cytosol | - | WP_000055996.1 or EC253486_RS17920 | -
Fe2 NAD oxidoreductase | 2 Fe2+ + H+ + NAD+ ⇌ 2 Fe3+ + NADH | cytosol | - | EC253486_RS18520 | -
bio1 | 0.0079397 10-Formyltetrahydrofolate + 0.0079397 2-Demethylmenaquinone 8 + 0.0079397 5-Methyltetrahydrofolate + 0.0079397 acyl carrier protein + 0.0018061 Peptidoglycan polymer (n subunits) + 0.0079397 Adenosylcobalamin + 0.26756 L-alanine + 0.0079397 S-Adenosyl-L-methionine + 0.1934 L-arginine + 0.14833 L-asparagine + 0.14833 L-aspartate + 41.2914 ATP + 0.0079397 calcium(2+) + 0.0079397 Chloride + 0.0085871 cardiolipin (tetraoctadecanoyl, n-C18:0) + 0.0085871 cardiolipin (14-methyl-hexadecanoyl, anteiso-C17) + 0.0085871 cardiolipin (15-methyl-hexadecanoyl, iso-C17) + 0.0079397 CoA + 0.0079397 Co2+ + 0.025039 core oligosaccharide lipid A + 0.026124 CTP + 0.0079397 Cu2+ + 0.056954 L-cysteine + 0.013302 dATP + 0.013571 dCTP + 0.013571 dGTP + DNA replication + 0.013302 dTTP + 0.0079397 FAD + 0.0079397 Fe2+ + 0.0079397 Fe3+ + 0.261 L-glutamine + 0.261 L-glutamate + 0.40933 Glycine + 0.0079397 Reduced glutathione + 0.042403 GTP + 41.257 H+ + 0.081948 L-histidine + 0.27043 L-isoleucine + 0.0079397 potassium + 0.02504 KDO(2)-lipid IV(A) with laurate + 0.34746 L-leucine + 0.3237 L-lysine + 0.1135 L-methionine + 0.0079397 magnesium + 0.0079397 Mn2+ + 0.0079397 Menaquinone 8 + 0.0079397 NAD+ + 0.0079397 NADP+ + 0.0085871 phosphatidylethanolamine (dioctadecanoyl, n-C18:0) + 0.0085871 Phosphatidylethanolamine (14-methyl-hexadecanoyl, anteiso-C17) + 0.0085871 Phosphatidylethanolamine (15-methyl-hexadecanoyl, iso-C17) + 0.0085871 Phosphatidylglycerol (dioctadecanoyl, n-C18:0) + 0.0085871 Phosphatidylglycerol (14-methyl-hexadecanoyl, anteiso-C17) + 0.0085871 Phosphatidylglycerol (15-methyl-hexadecanoyl, iso-C17) + 0.17619 L-phenylalanine + 0.0079397 Protoheme + 0.16103 L-proline + Protein biosynthesis + 0.0079397 Putrescine + 0.0079397 Pyridoxal 5-phosphate + 0.0079397 Ubiquinone-8 + 0.0079397 Riboflavin + RNA transcription + 0.21675 L-serine + 0.0079397 Siroheme + 0.0079397 sulfate + 0.0079397 Spermidine + 0.0079397 5,6,7,8-Tetrahydrofolate + 0.0079397 Thiamine diphosphate + 0.18684 L-threonine + 0.054496 L-tryptophan + 0.11104 L-tyrosine + 0.0018061 Undecaprenyl diphosphate + 0.028225 UTP + 0.30772 L-valine + 0.0079397 Zinc → 0.0072242 Peptidoglycan polymer (n-1 subunits) + 41.257 ADP + 0.0079397 apoprotein + Produced biomass + 0.0079397 Cobinamide + 0.0079397 5,6-Dimethylbenzimidazole + 45.354 H2O + 41.2491 phosphate + 0.18489 Diphosphate | cytosol | - | - | -
flavin reductase (NAD) | H+ + NADH + Riboflavin → NAD+ + Reduced riboflavin | cytosol | 1.5.1.36, 1.5.1.41 | EC253486_RS19965 | -
frdo | Reduced ferredoxin + NADP+ → Oxidized ferredoxin + H+ + NADPH | cytosol | 1.18.1.2 | WP_001286997.1 or WP_000796320.1 or EC253486_RS01785 | -
hydrogen:ferredoxin oxidoreductase | Reduced ferredoxin → Oxidized ferredoxin + Hydrogen | cytosol | 1.12.7.2 | - | -
hydrogenase (ubiquinone-8: 2 protons), periplasmatic | Hydrogen [cytosol] + 2 H+ [cytosol] + Ubiquinone-8 [cytosol] → 2 H+ [periplasm] + Ubiquinol-8 [cytosol] | several | - | - | -
Hydrogenase (menaquinone8: 2 protons), periplasmatic | Hydrogen [cytosol] + 2 H+ [cytosol] + Menaquinone 8 [cytosol] → 2 H+ [periplasm] + Menaquinol 8 [cytosol] | several | - | - | -
Cytochrome oxidase, proton pump (Menaquinol), periplasmatic | 4 H+ [cytosol] + Menaquinol 8 [cytosol] + 0.5 O2 [cytosol] → H2O [cytosol] + 4 H+ [periplasm] + Menaquinone 8 [cytosol] | several | - | - | -
NADH dehydrogenase (menaquinone-8 & 0 protons) | H+ + Menaquinone 8 + NADH → Menaquinol 8 + NAD+ | cytosol | 1.6.5.3 | EC253486_RS16645 or WP_000211045.1 | -
cytochrome oxidase bd (menaquinol-8: 2 protons), periplasmatic | 2 H+ [cytosol] + Menaquinol 8 [cytosol] + 0.5 O2 [cytosol] → H2O [cytosol] + 2 H+ [periplasm] + Menaquinone 8 [cytosol] | several | - | - | -
Dimethyl sulfoxide reductase (Menaquinol 8) | Dimethyl sulfoxide + Menaquinol 8 → Dimethyl sulfide + H2O + Menaquinone 8 | cytosol | 1.8.5.3 | EC253486_RS18125 and EC253486_RS18120 and EC253486_RS18115 | -
Dimethyl sulfoxide reductase (Menaquinol), periplasmatic | Dimethyl sulfoxide [periplasm] + Menaquinol 8 [cytosol] → Dimethyl sulfide [periplasm] + H2O [periplasm] + Menaquinone 8 [cytosol] | several | - | - | -
Ammonia-forming cytochrome c nitrite reductase, periplasmic (Menaquinol), periplasmatic | 2 H+ [periplasm] + 3 Menaquinol 8 [cytosol] + Nitrite [periplasm] → 2 H2O [periplasm] + 3 Menaquinone 8 [cytosol] + Ammonium [periplasm] | several | - | - | -
Nitrate reductase (Menaquinol-8), periplasmatic | 2 H+ [cytosol] + Menaquinol 8 [cytosol] + Nitrate [cytosol] → H2O [cytosol] + 2 H+ [periplasm] + Menaquinone 8 [cytosol] + Nitrite [cytosol] | several | - | - | -
Cytochrome c nitrite reductase | 6 Ferricytochrome c + 2 H2O + Ammonium ⇌ 6 Ferrocytochrome C + 8 H+ + Nitrite | cytosol | 1.7.2.2 | EC253486_RS00835 | -
Respiratory nitrate reductase, periplasmic (Menaquinol), periplasmatic | Menaquinol 8 [cytosol] + Nitrate [periplasm] → H2O [periplasm] + Menaquinone 8 [cytosol] + Nitrite [periplasm] | several | - | - | -
Ammonia-forming cytochrome c nitrite reductase, periplasmic (Ubiquinol), periplasmatic | 2 H+ [periplasm] + Nitrite [periplasm] + 3 Ubiquinol-8 [cytosol] → 2 H2O [periplasm] + Ammonium [periplasm] + 3 Ubiquinone-8 [cytosol] | several | - | - | -
Trimethylamine N-oxide reductase (menaquinol 8) | H+ + Menaquinol 8 + Trimethylamine N-oxide → H2O + Menaquinone 8 + trimethylamine | cytosol | 1.6.6.9 | EC253486_RS18120 and EC253486_RS18115 and EC253486_RS18125 | -
Trimethylamine N-oxide reductase menaquinol 8 (extracellular) irreversible, periplasmatic | H+ [periplasm] + Menaquinol 8 [cytosol] + Trimethylamine N-oxide [periplasm] → H2O [periplasm] + Menaquinone 8 [cytosol] + trimethylamine [periplasm] | several | - | - | -
Trimethylamine N-oxide reductase demethylmenaquinol 8 (extracellular), periplasmatic | 2-Demethylmenaquinol 8 [cytosol] + H+ [periplasm] + Trimethylamine N-oxide [periplasm] ⇌ 2-Demethylmenaquinone 8 [cytosol] + H2O [periplasm] + trimethylamine [periplasm] | several | - | - | -
Hydrogenase (Demethylmenaquinone-8: 2 protons) | 2-Demethylmenaquinone 8 + Hydrogen → 2-Demethylmenaquinol 8 | cytosol | 1.12.99.6 | (EC253486_RS17585 or EC253486_RS06325) and (EC253486_RS17590 or EC253486_RS06310) | -
Dimethyl sulfoxide reductase (Demethylmenaquinol 8) | 2-Demethylmenaquinol 8 + Dimethyl sulfoxide → 2-Demethylmenaquinone 8 + Dimethyl sulfide + H2O | cytosol | 1.8.5.3 | EC253486_RS18125 and EC253486_RS18115 and EC253486_RS18120 | -
NADH dehydrogenase (demethylmenaquinone-8 & 0 protons) | 2-Demethylmenaquinone 8 + H+ + NADH → 2-Demethylmenaquinol 8 + NAD+ | cytosol | 1.6.5.3 | WP_000211045.1 or EC253486_RS16645 | -
Dimethyl sulfoxide reductase (2-demethylmenaquinone), periplasmatic | 2-Demethylmenaquinol 8 [cytosol] + Dimethyl sulfoxide [periplasm] → 2-Demethylmenaquinone 8 [cytosol] + Dimethyl sulfide [periplasm] + H2O [periplasm] | several | - | - | -
Trimethylamine N-oxide reductase (demethylmenaquinol 8) | 2-Demethylmenaquinol 8 + H+ + Trimethylamine N-oxide → 2-Demethylmenaquinone 8 + H2O + trimethylamine | cytosol | 1.6.6.9 | EC253486_RS18125 and EC253486_RS18115 and EC253486_RS18120 | -
NADH dehydrogenase (ubiquinone-8 ) | H+ + NADH + Ubiquinone-8 → NAD+ + Ubiquinol-8 | cytosol | 1.6.5.3 | EC253486_RS16645 or WP_000211045.1 | -
NADH dehydrogenase (ubiquinone-8 & 3.5 protons), periplasmatic | 4.5 H+ [cytosol] + NADH [cytosol] + Ubiquinone-8 [cytosol] → 3.5 H+ [periplasm] + NAD+ [cytosol] + Ubiquinol-8 [cytosol] | several | - | - | -
Nitrate reductase (Ubiquinol-8), periplasmatic | 2 H+ [cytosol] + Nitrate [cytosol] + Ubiquinol-8 [cytosol] → H2O [cytosol] + 2 H+ [periplasm] + Nitrite [cytosol] + Ubiquinone-8 [cytosol] | several | - | - | -
Respiratory nitrate reductase, periplasmic (Ubiquinol), periplasmatic | Nitrate [periplasm] + Ubiquinol-8 [cytosol] → H2O [periplasm] + Nitrite [periplasm] + Ubiquinone-8 [cytosol] | several | - | - | -
sn-glycerol 3-phosphate:quinone oxidoreductase | Glycerol 3-phosphate + Chinone ⇌ Dihydroxyacetone phosphate + Hydroquinone | cytosol | - | WP_000448139.1 | -

Genes: EC253486_RS18125, EC253486_RS18120, EC253486_RS18115, WP_000055996.1, EC253486_RS17920, EC253486_RS18520, EC253486_RS19965, WP_001286997.1, WP_000796320.1, EC253486_RS01785, EC253486_RS17585, EC253486_RS06325, EC253486_RS17590, EC253486_RS06310, EC253486_RS16645, WP_000211045.1, EC253486_RS00835, WP_000448139.1